Exchange/demand reaction in Bacteroides sp D20
Subsystem of AGORA2 Bacteroides sp D20, a genome-scale metabolic model of Bacteroides sp D20, version 2.01. It holds 437 reactions and 102 genes.

reaction | equation | compartment | EC | gene rule | PMID
Demand for ATP, Cytosolic | ATP + H2O => ADP + H+ + phosphate | cytosol | - | - | -
DNA replication | => DNA replication | cytosol | - | (585543.3.peg.1186 and 585543.3.peg.1290 and 585543.3.peg.1372 and 585543.3.peg.1455 and 585543.3.peg.1516 and 585543.3.peg.1706 and 585543.3.peg.1743 and 585543.3.peg.2151 and 585543.3.peg.2400 and 585543.3.peg.2891 and 585543.3.peg.3281 and 585543.3.peg.3286 and 585543.3.peg.3291 and 585543.3.peg.518 and 585543.3.peg.625 and 585543.3.peg.904) or (585543.3.peg.1186 and 585543.3.peg.1372 and 585543.3.peg.1455 and 585543.3.peg.1516 and 585543.3.peg.1706 and 585543.3.peg.1743 and 585543.3.peg.1775 and 585543.3.peg.2151 and 585543.3.peg.2400 and 585543.3.peg.2891 and 585543.3.peg.3281 and 585543.3.peg.3286 and 585543.3.peg.3291 and 585543.3.peg.518 and 585543.3.peg.625 and 585543.3.peg.904) or (585543.3.peg.1186 and 585543.3.peg.1372 and 585543.3.peg.1455 and 585543.3.peg.1516 and 585543.3.peg.1706 and 585543.3.peg.1743 and 585543.3.peg.2151 and 585543.3.peg.2300 and 585543.3.peg.2400 and 585543.3.peg.2891 and 585543.3.peg.3281 and 585543.3.peg.3286 and 585543.3.peg.3291 and 585543.3.peg.518 and 585543.3.peg.625 and 585543.3.peg.904) or (585543.3.peg.1186 and 585543.3.peg.1372 and 585543.3.peg.1455 and 585543.3.peg.1516 and 585543.3.peg.1706 and 585543.3.peg.1743 and 585543.3.peg.2151 and 585543.3.peg.2400 and 585543.3.peg.2664 and 585543.3.peg.2891 and 585543.3.peg.3281 and 585543.3.peg.3286 and 585543.3.peg.3291 and 585543.3.peg.518 and 585543.3.peg.625 and 585543.3.peg.904) or (585543.3.peg.1186 and 585543.3.peg.1372 and 585543.3.peg.1455 and 585543.3.peg.1516 and 585543.3.peg.1706 and 585543.3.peg.1743 and 585543.3.peg.2151 and 585543.3.peg.2400 and 585543.3.peg.2810 and 585543.3.peg.2891 and 585543.3.peg.3281 and 585543.3.peg.3286 and 585543.3.peg.3291 and 585543.3.peg.518 and 585543.3.peg.625 and 585543.3.peg.904) or (585543.3.peg.1186 and 585543.3.peg.1372 and 585543.3.peg.1455 and 585543.3.peg.1516 and 585543.3.peg.1706 and 585543.3.peg.1743 and 585543.3.peg.2151 and 585543.3.peg.2400 and 585543.3.peg.2891 and 585543.3.peg.3281 and 585543.3.peg.3286 and 585543.3.peg.3291 and 585543.3.peg.518 and 585543.3.peg.625 and 585543.3.peg.840 and 585543.3.peg.904) | -
Protein biosynthesis | => Protein biosynthesis | cytosol | - | 585543.3.peg.1009 and 585543.3.peg.1011 and 585543.3.peg.1012 and 585543.3.peg.106 and 585543.3.peg.1138 and 585543.3.peg.1218 and 585543.3.peg.1220 and 585543.3.peg.1221 and 585543.3.peg.1222 and 585543.3.peg.1223 and 585543.3.peg.1227 and 585543.3.peg.1228 and 585543.3.peg.1229 and 585543.3.peg.1230 and 585543.3.peg.1231 and 585543.3.peg.1232 and 585543.3.peg.1233 and 585543.3.peg.1234 and 585543.3.peg.1235 and 585543.3.peg.1236 and 585543.3.peg.1237 and 585543.3.peg.1238 and 585543.3.peg.1239 and 585543.3.peg.1240 and 585543.3.peg.1241 and 585543.3.peg.1242 and 585543.3.peg.1243 and 585543.3.peg.1244 and 585543.3.peg.1245 and 585543.3.peg.1246 and 585543.3.peg.1247 and 585543.3.peg.1249 and 585543.3.peg.1250 and 585543.3.peg.1254 and 585543.3.peg.1255 and 585543.3.peg.1256 and 585543.3.peg.1263 and 585543.3.peg.1267 and 585543.3.peg.1325 and 585543.3.peg.1351 and 585543.3.peg.1371 and 585543.3.peg.1456 and 585543.3.peg.1598 and 585543.3.peg.1648 and 585543.3.peg.1867 and 585543.3.peg.19 and 585543.3.peg.2029 and 585543.3.peg.2094 and 585543.3.peg.2186 and 585543.3.peg.2206 and 585543.3.peg.2213 and 585543.3.peg.2215 and 585543.3.peg.2216 and 585543.3.peg.2217 and 585543.3.peg.2343 and 585543.3.peg.2386 and 585543.3.peg.2387 and 585543.3.peg.2388 and 585543.3.peg.2423 and 585543.3.peg.245 and 585543.3.peg.246 and 585543.3.peg.247 and 585543.3.peg.2626 and 585543.3.peg.2828 and 585543.3.peg.3031 and 585543.3.peg.3263 and 585543.3.peg.3264 and 585543.3.peg.3311 and 585543.3.peg.3377 and 585543.3.peg.3515 and 585543.3.peg.490 and 585543.3.peg.879 | -
RNA transcription | => RNA transcription | cytosol | - | 585543.3.peg.1219 and 585543.3.peg.1252 and 585543.3.peg.1253 and 585543.3.peg.1800 and 585543.3.peg.1861 and 585543.3.peg.2091 and 585543.3.peg.2483 and 585543.3.peg.2947 and 585543.3.peg.3287 | -
Boundary reactions, cytosol, leaves the system: 4-Hydroxy-benzyl alcohol; S-Adenosyl-4-methylthio-2-oxobutanoate; Biotin; 5-Deoxyadenosine; KDO(2)-lipid IV(A) with laurate; Protoheme; [ThiS protein].
Boundary reactions, cytosol, both ways: 4,5-dihydroxy-2,3-pentanedione; Produced biomass; 5,6-Dimethylbenzimidazole; Sulfur; Thiocarboxy-[ThiS protein].
Boundary reactions, extracellular space, both ways: 1-hydroxy S-ibuprofen; 1-hydroxy S-ibuprofen-glucuronide; 1-OH-midazolam-glucuronide; 1-OH-midazolam; 2-hydroxy-atorvastatin-acid / ortho-hydroxy-atorvastatin acid; 2-hydroxy-atorvastatin-acyl-glucuronide; 2-hydroxy-atorvastatin-lactone / ortho-hydroxy-atorvastatin lactone; 2-hydroxy-atorvastatin-lactone-glucuronide; 2-hydroxy-S-ibuprofen; 2-hydroxy S-ibuprofen-glucuronide; 2-Hydroxycarbamazepine; 2-Hydroxy Carbamazepine Glucuronide; 2-Hydroxymetronidazole; 2-Hydroxymetronidazole Glucuronide; 3-hydroxy S-ibuprofen; 3-hydroxy S-ibuprofen-glucuronide; 3-methoxy-acetaminophen; 3-Hydroxycarbamazepine; 3-Hydroxy Carbamazepine Glucuronide; 3-Hydroxydesloratadine; 3-Hydroxydesloratadine Glucuronide; 3-Hydroxy N-Desethylamiodarone (3-Hydroxy_MDEA) (M8); 3-Hydroxy N-Desethylamiodarone Glucuronide (3-Hydroxy_MDEA_Glc) (M15); 3-Hydroxymorphinan; 3-Hydroxymorphinan O-Glucuronide; 4-Dehydroxytempol; 4-Dehydroxytempol 1-O-Glucuronide; 4-OH-midazolam-glucuronide; 4-Hydroxydiclofenac; 4-Hydroxydiclofenac Glucuronide; 4-Hydroxybenzyl Ketoprofen; 4-Hydroxybenzyl Ketoprofen Glucuronide; 4-Hydroxy Levamisole (M1); 4-Hydroxy Levamisole Glucuronide; 4-Hydroxymethamphetamine; 4-Hydroxymethamphetamine Glucuronide; 4-Hydroxypropanolol; 4-Hydroxypropranolol Glucuronide; 4-Hydroxytriazolam; 4-Hydroxy Triazolam Glucuronide; 4-Hydroxyvoriconazole; 4-Hydroxyvoriconazole Glucuronide; 4-OH-midazolam; 5-Hydroxy-Sulfapyridine; 5-Hydroxy-Sulfapyridine-O-Glucuronide; 5-hydroxy-fluvastatin; 5-hydroxy-fluvastatin-glucuronide; 6-beta-OH-gliclazide; 6-beta-OH-gliclazide-glucuronide; 6-hydroxy-fluvastatin; 6-hydroxy-fluvastatin-glucuronide; 7-Aminoclonazepam; 7-beta-OH-gliclazide; 7-beta-OH-gliclazide-glucuronide; 7-hydroxy-Efavirenz; 7-hydroxy-Efavirenz Glucuronide; 8,14-Dihydroxyefavirenz; 8,14-Dihydroxyefavirenz Glucuronide; 8-hydroxy-Efavirenz; 8-hydroxy-Efavirenz Glucuronide; chenodeoxycholate; N-Hydroxylated Phenacetin; N-Hydroxylated Phenacetin Glucuronide; R-6-Hydroxywarfarin; R-6-Hydroxywarfarin Glucuronate; R-7-Hydroxywarfarin; R-7-Hydroxy Warfarin Glucuronate; R-8-Hydroxywarfarin; R-8-Hydroxywarfarin Glucuronate; S-4-Hydroxywarfarin; S-4-Hydroxywarfarin Glucuronate; S-6-Hydroxywarfarin; S-6-Hydroxywarfarin Glucuronate; Acetate; Acetyl 4-Aminobenzoylglycine; Acetyl 4-Aminobenzoylglycine Glucuronide; acetaminophen/ paracetamol; Acetaminophen Glucuronide; Acetaminophen glucuronide; Adenosine; Adenosylcobalamin; D-alanine; L-alanine; 4-Hydroxyalprazolam; 4-Hydroxyalprazolam Glucuronide; Alpha-Hydroxyalprazolam; Alpha-Hydroxyalprazolam Glucuronide; Desmethylalfentanil (AM14); Desmethylalfentanil Glucuronide (AM14 Glucuronide); AM1c (cyclosporine); AM1c-glucuronide (cyclosporine); N-(4-Hydroxyphenyl)Propanamide (AM5); N-(4-Hydroxyphenyl)Propanamide Glucuronide (AM5 Glucuronide); Desmethylnoralfentanil (AM6); Desmethylnoralfentanil Glucuronide (AM6 Glucuronide); Amiodarone; Carboxylamiodarone (M12); Carboxylamiodarone Glucuronide (M19); Amiodarone Glucuronide (M16); 4-Aminobenzoylglycine; 4-Aminobenzoylglycine Glucuronide; Oxidation Product Of M3 M6; Amantadine M6 Glucuronide; 7-Amino Nitrozepam; L-arabinose; Arabinotriose; Arsenobetaine; atorvastatin-acid; atorvastatin-acyl-glucuronide / G2; atorvastatin-ether-glucuronide -G1; atorvastatin-lactone; atorvastatin-lactone-ether-glucuronide / G3; (Bis-(P-Hydroxyphenyl)-Pyridyl-2-Methane; Bis-(P-Hydroxy-Phenyl)-Pyridyl-2-Methane Glucuronide; BILR 355; BILR M10; BILR M12; BILR M14; BILR M15; BILR M16; BILR M7; Brivudine; Bosentan; Bosentan Glucuronide; (E)-5-(2-Bromovinyl)Uracil; benzoate; Benzoic Acid Glucuronide; calcium(2+); S-carboxy ibuprofen; S-carboxy ibuprofen glucuronide; Cob(I)alamin; Cob(II)alamin; Carbamazepine; Carbamazepine Glucuronide; Cadmium; CD6168; CD6168 Glucuronide; Chloramphenicol; Chloramphenicol 3-Glucuronide; Cholate; Chloride; Celecoxib; Carboxycelecoxib; Carboxycelecoxib Glucuronide; Celecoxib Glucuronide; Clopidogrel Carboxylic Acid; Clopidogrel Acyl-Beta-D-Glucuronide; Carbon dioxide; Co2+; chromate.
Boundary reactions, extracellular space, both ways: cerivastatin-M1; cerivastatin-M23; Cu2+; cerivastatin-M1-glucuronide; cerivastatin-M23-glucuronide; Cytidine; Clonazepam; Deaminated Amiodarone (M5); Deaminated Amiodarone Glucuronide (M14); 2-deoxyadenosine; Diclofenac; Diclofenac Acyl Glucuronide; Deoxycytidine; Di-N-Desethylamiodarone (DDEA); Di-N-Desethylamiodarone Glucuronide Conjugate (DDEA_Glc); Desmethylastemizole; Desmethylastemozole Glucuronide; Gemcitabine; 2,2-Difluorodeoxyuridine; glycochenodeoxycholate; Deoxyguanosine; Digoxin; Digoxin 16-Glucuronide; Deoxyinosine; Deleobuvir; Deleobuvir Glucuronide; 5-O-Desmethyl Donepezil; 6-O-Desmethyldonepezil; Donepezil Metabolite M11; Donepezil Metabolite M12; Donepezil Metabolite M13; Donepezil Metabolite M14; Donepezil Metabolite M9; Etravarine Dihydroxylated (M4, M5, M6); Etravarine Dihydroxylated Glucuronide; Dihydroxyvoriconazole; Dihydroxyvoriconazole Glucuronide; Deoxyuridine; Dextrorphan; Dextrorphan O-Glucuronide; Efavirenz; Efavirenz Glucuronide; Eltrombopag; Eltrombopag Glucuronide (M2); Eltrombopag M3 (Glucuronide Conjugate); Eltrombopag M4 (Glucuronide Conjugate); Estradiol c; 17beta-estradiol 3-glucosiduronic acid; Estriol c; 16-Glucuronide-estriol; Estrone cytosol; estrone 3-glucosiduronic acid; Ezetimibe; Ezetimibe Glucuronide; Fe2+; Fe3+; Formate; D-Fructose; Fumarate; fluvastatin; fluvstatin-glucuronide; des-isopropyl-dihydro-fluvastatin-tetranor; des-isopropyl-dihydro-fluvastatin-tetranor-glucuronide; D-Galactose; galactitol; D-Galacturonate; glycocholate; glucuronide-conjugate of 3-methoxy-acetaminophen; D-glucuronate; Galantamine; Galantamine Glucuronide; Glycine; glycine betaine; Gemfibrozil; Gemfibrozil 1-O-Beta-Glucuronide; Gemfibrozil M1 (4-Ring Hydroxylated Metabolite); Gemfibrozil M2 (Benzyl Alcohol Metabolite); Gemfibrozil M3 (Benzoic Acid Metabolite); M3 Glucuronide; M2 Glucuronide; M1 Glucuronide; Guanosine; glucuronide-thiomethyl-acetaminophen conjugate; proton; Hydrogen; Water; Hg2+; Hesperetin; Hesperetin 3,7-Diglucuronide; Hesperetin 3-O-Glucuronide (Aglycone Of Hesperidin); Hesperetin 3-O-Sulfate; Hesperetin 3-O-Glucuronide 7-Sulfate; Hesperetin 7-O-Glucuronide (Aglycone Of Hesperidin); Hesperetin 7-O-Sulfate; Hesperetin 7-O-Glucuronide 3-Sulfate; ibuprofen-S; ibuprofen acyl glucuronide; Indomethacin; Indomethacin Glucuronide; Indole; Inosine; Indinavir; Indanyl Glucuronide M1; Isobutyrate, 2-Methylpropanoate; Isocaproate; Isosorbide 5-Mononitrate; Isosorbide 5-Mononitrate 2-Beta-D-Glucuronide; Isovalerate, 3-Methylbutanoate; potassium; Ketoprofen (2-(3-Benzoylphenyl)Propionic Acid); Ketoprofen Glucuronide; D-lactate; Lactulose; L-leucine; Losartan-E3174/ losartan-M6; Losartan; Losartan-N1-glucuronide; Losartan-M4 (glucuronide derivative); Losartan-N2-glucuronide / Losartan-M7; L-lysine; mannotriose (beta-1,4); Midazolam; Midazolam Glucuronide; Midazolam-Glucuronide; methanol; L-methionine; magnesium; Misonidazole; Misonidazole Glucuronide; Mn2+; Menaquinone 8; Morphine; Morphine 3-Glucuronide; Morphine 6-Glucuronide; Metronidazole; Metronidazole Beta-D-Glucuronide; Sodium; Nicotinate; Nitrosochloramphenicol; Ammonium; Nitrite; Nisoldipine (M5); Nisoldipine (M5) Glucuronide; Norverapamil; Norverapamil Glucuronide; Nitrazepam, Benzalin, Neozepam; O2; O-Desmethylepigalantamine; O-Desmethylepigalantamine Glucuronide; O-Desmethylgalantamine.
Boundary reactions, extracellular space, both ways: O-Desmethylgalantamine Glucuronide; Etravarine Monohydroxylated (M1, M2, M3); Etravarine Monohydroxylated Glucuronide (M7); P-Hydroxyphenobarbital; Phenobarbital O-Glucuronide; Lead; p-Cresol; p-hydroxyphenylpropionic acid; 3-(3-Hydroxyphenyl)Propionate Glucuronide; Phenacetin Glucuronide; hydrogenphosphate; Pimelate; Propionate; Diphosphate; Probenecid; Probenecid Acyl Beta-D-Glucuronide; Prontosil; Prontosil Glucuronide; Propranolol; Propranolol Glucuronide; Paroxetine Mi; Paroxetine Mii; Paroxetine Mii Glucuronide; Paroxetine Mi Glucuronide; Putrescine; pitavastatin; pitavastatin-glucuronide; pravastatin; pravastatin glucuronide; Pyridoxamine; Pyridoxal; Pyridoxine; R406; Lactam N-Glucuronide Of R406; R529; Glucuronide R529; R788 (Fostamatinib); Regorafenib; regorafenib-N-ß-glucuronide; Repaglinide; Repaglinide Acyl-Beta-D-Glucuronide; L-Rhamnose; SKF 104557 (N-Despropyl Ropinirole); SKF 104557 Carbamyl Glucuronide; SKF 96990; SKF 96990 Glucuronide; Hydroxy Ropinirole; SKF 89124 Glucuronide; rosuvastatin; rosuvastatin-glucuronide; Sb-611855 (Intermediate Of M3); Sb_Y (Intermediate Of M4); SCH 488128; SCH 57871; SCH 57871 Glucuronide; Nw 1689 (N-Dealkylated Safinamide); Nw 1689 Acyl Glucuronide; Sulfathiazole; Sulfathiazole Glucuronide; simvastatin-acyl-glucuronide; 2-Sulfamoylacetylphenol; 2-Sulfamoylacetylphenol Glucuronide; simvastatin dihydroxy acid form; SN-38; SN38 glucuronide; sulfate; Spermidine; Sulfinpyrazone; Sulfinpyrazone Glucuronide; Sulfinpyrazone Sulfone; Sulfinpyrazone Sulfone Glucuronide; Sorivudine; Sitagliptin; Sitagliptin M3 (Ether Glucuronide Conjugate Of A Hydroxylated Derivative); Sitagliptin M4 (N-Carbomyl Glucuronide Conjugate); Stachyose; Succinate; N-(2-Methyl-3-Chlorophenyl)-Anthranilic Acid; Taurine; taurocholate; taurochenodeoxycholate; Troglitazone; Troglitazone Glucuronide; thiomethyl-sulphoxide-conjugate-acetaminophen; Thymidine; Tolfenamic Acid; Tolfenamic Acid 1A; Tolfenamic Acid 1B; Tolfenamic Acid 1X; Tolfenamic Acid 2; Tolfenamic Acid 2A; Tolfenamic Acid 3; Tolfenamic Acid 4; N-(2-Hydroxymethyl-3-Chlorophenyl)-Anthranilic Acid; N-(2-Hydroxymethyl-3-Chloro-4-Hydroxyphenyl)-Anthranilic Acid; N-(2-Formyl-3-Chlorophenyl) Anthranilic Acid; N-(2-Methyl-3- Chloro-4-Hydroxyphenyl)-Anthranilic Acid; Tolfenamic Acid M4A; N-(2-Methyl-3-Chloro-5-Hydroxyphenyl)-Anthranilic Acid; Tolfenamic Acid M5A; Tolfenamic Acid M5B; N-(2-Carboxy-3-Chlorophenyl)-Anthranilic Acid; N-(2-Methyl-3-Chloro-4-Metoxyphenyl)-Anthranilic Acid; Telmisartan; Telmisartan Glucuronide; thiomethyl-conjugate-acetaminophen; Tolcapone; Tolcapone N-Acetyl Amino Metabolite; Tolcapone N-Acetyl Amino Glucuronide; Tolcapone Amine Derivative; Tolcapone Amine Glucuronide; Tolcapone 3-Beta-D-Glucuronide; Tempol 1-O-Glucuronide And 4-O-Glucoside; Tempol 4-O-Glucoside; Tempol 4-O-Glucuronide; Tempol Hydroxylamine; thiomethyl-sulphoxide-acetaminophen-glucuronide; Uridine; L-valine; aldehydo-D-xylose; Zinc.